# Cardiolipin Biosynthesis CL(18:0/20:4(5Z,8Z,11Z,14Z)/18:1(11Z)/18:0) (SMP0028251, PW029128)

Organism: Homo sapiens
Category: Metabolic

## Reactions
1. NADH + Dihydroxyacetone phosphate + Hydrogen Ion => NAD + Glycerol 3-phosphate; catalysed by Glycerol-3-phosphate dehydrogenase [NAD(+)], cytoplasmic (GPD1)
2. Stearoyl-CoA + Glycerol 3-phosphate => Coenzyme A + LPA(18:0/0:0); catalysed by Glycerol-3-phosphate acyltransferase 1, mitochondrial (GPAM)
3. LPA(18:0/0:0) + Arachidonyl-CoA => Coenzyme A + PA(18:0/20:4(5Z,8Z,11Z,14Z)); catalysed by 1-acyl-sn-glycerol-3-phosphate acyltransferase epsilon (AGPAT5)
4. Cytidine triphosphate + PA(18:0/20:4(5Z,8Z,11Z,14Z)) => CDP-DG(18:0/20:4(5Z,8Z,11Z,14Z)) + Pyrophosphate; catalysed by Phosphatidate cytidylyltransferase 2 (CDS2); EC 2.7.7.41
5. CDP-DG(18:0/20:4(5Z,8Z,11Z,14Z)) + Glycerol 3-phosphate => PGP(18:0/20:4(5Z,8Z,11Z,14Z)) + Cytidine monophosphate; catalysed by CDP-diacylglycerol--glycerol-3-phosphate 3-phosphatidyltransferase, mitochondrial (PGS1); EC 2.7.8.5
6. PGP(18:0/20:4(5Z,8Z,11Z,14Z)) + Water => PG(18:0/20:4(5Z,8Z,11Z,14Z)) + Phosphate; catalysed by Phosphatidylglycerophosphatase and protein-tyrosine phosphatase 1 (PTPMT1)
7. CDP-DG(18:1(11Z)/18:0) + PG(18:0/20:4(5Z,8Z,11Z,14Z)) => Cytidine monophosphate + CL(18:0/20:4(5Z,8Z,11Z,14Z)/18:1(11Z)/18:0); catalysed by Cardiolipin synthase (CRLS1)

## Linked pathways
Glycolysis via Dihydroxyacetone phosphate

## Proteins
Phosphatidate cytidylyltransferase 2 (CDS2, O95674); Cardiolipin synthase (CRLS1, Q9UJA2); CDP-diacylglycerol--glycerol-3-phosphate 3-phosphatidyltransferase, mitochondrial (PGS1, Q32NB8); Glycerol-3-phosphate acyltransferase 1, mitochondrial (GPAM, Q9HCL2); Glycerol-3-phosphate dehydrogenase [NAD(+)], cytoplasmic (GPD1, P21695); Phosphatidylglycerophosphatase and protein-tyrosine phosphatase 1 (PTPMT1, Q8WUK0); 1-acyl-sn-glycerol-3-phosphate acyltransferase epsilon (AGPAT5, Q9NUQ2)

## Metabolites
Arachidonyl-CoA; CDP-DG(18:0/20:4(5Z,8Z,11Z,14Z)); CDP-DG(18:1(11Z)/18:0); CL(18:0/20:4(5Z,8Z,11Z,14Z)/18:1(11Z)/18:0); Coenzyme A; Cytidine monophosphate; Cytidine triphosphate; Dihydroxyacetone phosphate; Glycerol 3-phosphate; Hydrogen Ion; LPA(18:0/0:0); NAD; NADH; PA(18:0/20:4(5Z,8Z,11Z,14Z)); PG(18:0/20:4(5Z,8Z,11Z,14Z)); PGP(18:0/20:4(5Z,8Z,11Z,14Z)); Phosphate; Pyrophosphate; Stearoyl-CoA; Water

## Description
Cardiolipin (CL) is an important component of the inner mitochondrial membrane where it constitutes about 20% of the total lipid composition. It is essential for the optimal function of numerous enzymes that are involved in mitochondrial energy metabolism. (Wikipedia) Cardiolipin biosynthesis occurs mainly in the mitochondria, but there also exists an alternative synthesis route for CDP-diacylglycerol that takes place in the endoplasmic reticulum. This second route may supplement this pathway. All membrane-localized enzymes are coloured dark green in the image. First, dihydroxyacetone phosphate (or glycerone phosphate) from glycolysis is used by the cytosolic enzyme glycerol-3-phosphate dehydrogenase [NAD(+)] to synthesize sn-glycerol 3-phosphate. Second, the mitochondrial outer membrane enzyme glycerol-3-phosphate acyltransferase esterifies an acyl-group to the sn-1 position of sn-glycerol 3-phosphate to form 1-acyl-sn-glycerol 3-phosphate (lysophosphatidic acid or LPA). Third, the enzyme 1-acyl-sn-glycerol-3-phosphate acyltransferase converts LPA into phosphatidic acid (PA or 1,2-diacyl-sn-glycerol 3-phosphate) by esterifying an acyl-group to the sn-2 position of the glycerol backbone. PA is then transferred to the inner mitochondrial membrane to continue cardiolipin synthesis. Fourth, magnesium-dependent phosphatidate cytidylyltransferase catalyzes the conversion of PA into CDP-diacylglycerol. Fifth, CDP-diacylglycerol--glycerol-3-phosphate 3-phosphatidyltransferase synthesizes phosphatidylglycerophosphate (PGP). Sixth, phosphatidylglycerophosphatase and protein-tyrosine phosphatase dephosphorylates PGP to form phosphatidylglycerol (PG). Last, cardiolipin synthase catalyzes the synthesis of cardiolipin by transferring a phosphatidyl group from a second CDP-diacylglycerol to PG. It requires a divalent metal cation cofactor.

## References
PMID 16678169, PMID 21173190, PMID 22409430, PMID 18238778, PMID 16460752, PMID 24549054, PMID 7772607, PMID 14702039, PMID 17974005